One subsystem of Lactobacillus kunkeei strain LAfl (Tjmoutinho/Lactobacillus), a genome-scale metabolic model of Apilactobacillus kunkeei: 25 reactions and 4 genes.
The model file names no subsystems; reactions are grouped by the subsystem or pathway that their identifiers have in BiGG, VMH, KEGG or MetaCyc, so a group may be only a fragment of its pathway.

reaction | equation | compartment | EC | gene rule | PMID
precorrin-8X methylmutase | 2 H+ + Cobalt-precorrin 8 <-> Cobyrinate | cytosol | 5.4.1.2, 5.4.99.60 | 148814_._19_._peg_._1217 | -
cobyrinate:L-glutamine amido-ligase (ADP-forming) | 2 H2O + 2 ATP + 2 L-Glutamine + Cobyrinate <-> 2 ADP + 2 Phosphate + 2 L-Glutamate + 2 H+ + Cob(II)yrinate diamide | cytosol | 6.3.5.11 | 148814_._19_._peg_._565 | -
L-Glutamate:tRNA(Glu) ligase (AMP-forming) | ATP + L-Glutamate + tRNA-Glu -> PPi + AMP + H+ + L-Glutamyl-tRNA-Glu | cytosol | 6.1.1.17, 6.1.1.24 | 148814_._19_._peg_._343 | -
adenosylcobyric acid synthase (glutamine-hydrolysing) | 4 ADP + 4 Phosphate + 4 L-Glutamate + 4 H+ + Adenosylcobyric acid -> 4 H2O + 4 ATP + 4 L-Glutamine + Adenosyl cobyrinate diamide | cytosol | 6.3.5.10 | - | -
ATP:cob(I)yrinic acid-a,c-diamide Cobeta-adenosyltransferase | Triphosphate + Adenosyl cobyrinate diamide -> ATP + H+ + Cob(I)yrinate diamide | cytosol | 2.5.1.17 | - | -
adenosylcobinamide amidohydrolase | 1-Aminopropan-2-ol + Adenosylcobyric acid <-> H2O + Adenosyl cobinamide | cytosol | 3.5.1.90 | 148814_._19_._peg_._1409 | -
rxn04413 | GTP + Adenosyl cobinamide -> GDP + H+ + Adenosyl cobinamide phosphate | cytosol | 2.7.1.156 | - | -
Adenosyl cobinamide phosphate guanyltransferase | GTP + Adenosyl cobinamide phosphate -> PPi + H+ + Adenosylcobinamide-GDP | cytosol | 2.7.7.62 | - | -
Adenosylcobalamin 5'-phosphate synthase | alpha-Ribazole + Adenosylcobinamide-GDP -> H+ + GMP + Calomide | cytosol | 2.7.8.26 | - | -
Precorrin 8X 11,12-methylmutase | 3 H+ + Precorrin 8 <-> Hydrogenobyrinate | cytosol | 5.4.1.2, 5.4.99.61 | 148814_._19_._peg_._1217 | -
precorrin-6A reductase | NADP + Cobalt-precorrin 6B -> NADPH + H+ + Cobalt-precorrin 6 | cytosol | 1.3.1.54 | - | -
ATP:cobinamide Cobeta-adenosyltransferase | ATP + H+ + Cobinamide -> Triphosphate + Adenosyl cobinamide | cytosol | 2.5.1.17 | - | -
Nicotinate-nucleotide:dimethylbenzimidazole phospho-D-ribosyltransferase | Nicotinate ribonucleotide + Dimethylbenzimidazole -> H+ + Niacin + alpha-Ribazole 5'-phosphate | cytosol | 2.4.2.21 | - | -
alpha-ribazole 5-phosphate phosphatase | H2O + alpha-Ribazole 5'-phosphate -> Phosphate + alpha-Ribazole | cytosol | 3.1.3.73 | - | -
protoheme ferro-lyase (protoporphyrin-forming) | Heme + 2 H+ -> Protoporphyrin + Fe2+ | cytosol | 4.99.1.1 | - | -
Protoporphyrinogen-IX:oxygen oxidoreductase | 6 H2O + 2 Protoporphyrin -> 3 O2 + 2 ProtoporphyrinogenIX | cytosol | 1.3.3.4 | - | -
Coproporphyrinogen:oxygen oxidoreductase(decarboxylating) | 2 H2O + 2 CO2 + ProtoporphyrinogenIX -> O2 + 2 H+ + CoproporphyrinogenIII | cytosol | 1.3.3.3 | - | -
Uroporphyrinogen-III carboxy-lyase | 4 CO2 + CoproporphyrinogenIII -> 4 H+ + UroporphyrinogenIII | cytosol | 4.1.1.37 | - | -
S-Adenosyl-L-methionine:uroporphyrin-III C-methyltransferase | 2 S-Adenosyl-L-methionine + UroporphyrinogenIII -> 2 S-Adenosyl-homocysteine + H+ + Precorrin 2 | cytosol | 2.1.1.107 | - | -
precorrin-3B C17-methyltransferase | S-Adenosyl-homocysteine + Cobalt-precorrin 4 -> S-Adenosyl-L-methionine + Cobalt-precorrin 3 | cytosol | 2.1.1.131 | - | -
cobalt-precorrin-4 methyltransferase | S-Adenosyl-homocysteine + H+ + Cobalt-precorrin 5 -> S-Adenosyl-L-methionine + Cobalt-precorrin 4 | cytosol | 2.1.1.133 | - | -
S-Adenosyl-L-methionine:uroporphyrin-III C-methyltransferase | NAD + Precorrin 2 -> NADH + 2 H+ + Sirohydrochlorin | cytosol | 1.3.1.76 | - | -
S-Adenosyl-L-methionine:uroporphyrin-III C-methyltransferase | Sirohydrochlorin + Fe2+ -> 2 H+ + Siroheme | cytosol | 4.99.1.4 | - | -
sirohydrochlorin cobalt-lyase | 2 H+ + Cobalt-precorrin 2 -> Co2+ + Sirohydrochlorin | cytosol | 4.99.1.3 | - | -
Fe(II):oxygen oxidoreductase | 2 H2O + 4 fe3 -> O2 + 4 H+ + 4 Fe2+ | cytosol | 1.16.3.1 | - | -

Subsystem: Porphyrin and chlorophyll metabolism